Opt171101_1.gapfilled (migp11/consistency-analysis): ABC transporter branched-chain amino acid (TC 3.A.1.4.1)
Organism: an organism or community that the file does not name
3 reactions and 5 genes.

1. L-Valine-ABC transport, EC 3.6.3.22
   H2O [cytosol] + L-Valine [extracellular] + ATP [cytosol] → L-Valine [cytosol] + ADP [cytosol] + Phosphate [cytosol] + H+ [cytosol]
   Genes: peg.2191 and peg.659 and peg.661 and peg.662 and peg.663

2. L-Leucine-ABC transport, EC 3.6.3.22
   L-Leucine [extracellular] + H2O [cytosol] + ATP [cytosol] → L-Leucine [cytosol] + ADP [cytosol] + H+ [cytosol] + Phosphate [cytosol]
   Genes: peg.2191 and peg.659 and peg.661 and peg.662 and peg.663

3. L-Isoleucine-ABC transport, EC 3.6.3.22
   L-Isoleucine [extracellular] + H2O [cytosol] + ATP [cytosol] → ADP [cytosol] + H+ [cytosol] + Phosphate [cytosol] + L-Isoleucine [cytosol]
   Genes: peg.2191 and peg.659 and peg.661 and peg.662 and peg.663

Genes: peg.2191, peg.659, peg.661, peg.662, peg.663